Gallimonas_sp944367465_corn_gapFilled_adapted (ParkinsonLab/Chicken_microbiome): UTP and CTP dephosphorylation II
Organism: an organism or community that the file does not name
3 reactions and 19 genes.

reaction | equation | compartment | EC | gene rule | PMID
rxn00062_c0: ATP phosphohydrolase (protein-secreting) | H2O + ATP => H+ + ADP + Phosphate | cytosol | 7.6.2.2, 3.6.3.44 | (k141_1010_12478_14046 or k141_1061_3496_1793 or k141_153_4123_2405 or k141_157_2414_993 or k141_434_6248_7729 or k141_500_3073_1490 or k141_700_5270_3534 or k141_700_3522_1738 or k141_958_3_1418) and (k141_1061_1710_4 or k141_958_1580_3436) and (k141_160_860_108 or k141_971_810_1964) and k141_514_1355_4153 and (k141_700_64_942 or k141_968_3353_1974) and k141_968_5127_4279 and k141_968_4255_3380 | -
rxn00410_c0: UTP:ammonia ligase(ADP-forming) | ATP + NH3 + UTP => 2 H+ + ADP + Phosphate + CTP | cytosol | 6.3.4.2 | k141_91_998_2182 | -
rxn00412_c0: UTP:L-glutamine amido-ligase (ADP-forming) | H2O + ATP + L-Glutamine + UTP => 2 H+ + ADP + Phosphate + L-Glutamate + CTP | cytosol | 6.3.4.2 | k141_91_998_2182 | -

Genes: k141_1010_12478_14046, k141_1061_3496_1793, k141_153_4123_2405, k141_157_2414_993, k141_434_6248_7729, k141_500_3073_1490, k141_700_5270_3534, k141_700_3522_1738, k141_958_3_1418, k141_1061_1710_4, k141_958_1580_3436, k141_160_860_108, k141_971_810_1964, k141_514_1355_4153, k141_700_64_942, k141_968_3353_1974, k141_968_5127_4279, k141_968_4255_3380, k141_91_998_2182